Glycine, serine and threonine metabolism in an organism or community that the file does not name
Subsystem of HOT1A3_ProkkaAnnotation_gapfill_model_SEED_model (wosnat/HOT1A3-model), a genome-scale metabolic model of an organism or community that the file does not name. It holds 21 reactions and 25 genes.
The model file names no subsystems; reactions are grouped by the subsystem or pathway that their identifiers have in BiGG, VMH, KEGG or MetaCyc, so a group may be only a fragment of its pathway.

reaction | equation | compartment | EC | gene rule | PMID
rxn00337_c0: ATP:L-aspartate 4-phosphotransferase | ATP + L-Aspartate <-> ADP + 4-Phospho-L-aspartate | cytosol_0 | 2.7.2.4 | ACZ81_RS03465 | -
rxn01643_c0: L-Aspartate-4-semialdehyde:NADP+ oxidoreductase (phosphorylating) | NADPH + H+ + 4-Phospho-L-aspartate -> NADP + Phosphate + L-Aspartate4-semialdehyde | cytosol_0 | 1.2.1.11 | ACZ81_RS12305 or ACZ81_RS06525 | -
rxn01013_c0: D-Glycerate:NADP+ 2-oxidoreductase | NADP + Glycerate <-> NADPH + H+ + Hydroxypyruvate | cytosol_0 | 1.1.1.79, 1.1.1.81 | ACZ81_RS15450 | -
rxn01011_c0: D Glycerate NAD plus 2 oxidoreductase | NAD + Glycerate <-> NADH + H+ + Hydroxypyruvate | cytosol_0 | 1.1.1.26, 1.1.1.29, 1.1.1.81 | ACZ81_RS15450 | -
rxn01300_c0: ATP:L-homoserine O-phosphotransferase | ATP + L-Homoserine -> ADP + H+ + O-Phospho-L-homoserine | cytosol_0 | 2.7.1.39 | ACZ81_RS15060 | -
rxn01069_c0: O phospho L homoserine phosphate lyase adding waterL threonine forming | H2O + O-Phospho-L-homoserine -> Phosphate + L-Threonine | cytosol_0 | 4.2.3.1, 4.2.99.2 | ACZ81_RS15055 | -
rxn00737_c0: L threonine ammonia lyase 2 oxobutanoate forming | L-Threonine -> NH3 + 2-Oxobutyrate | cytosol_0 | 4.3.1.19 | ACZ81_RS19595 | -
rxn01068_c0: L-Threonine:NAD+ oxidoreductase | NAD + L-Threonine <-> NADH + H+ + L-2-Amino-acetoacetate | cytosol_0 | 1.1.1.103 | ACZ81_RS08370 or ACZ81_RS14375 or ACZ81_RS00315 | -
rxn12191_c0: rxn12191 | NADP + Choline <-> NADPH + H+ + Betaine aldehyde | cytosol_0 | 1.1.1.-, 1.1.1.1 | ACZ81_RS15785 or ACZ81_RS02770 or ACZ81_RS11285 | -
rxn01867_c0: p-cumic alcohol:NAD+ oxidoreductase | H2O + NAD + Betaine aldehyde -> NADH + 2 H+ + BET | cytosol_0 | 1.2.1.8 | ACZ81_RS14055 | -
rxn01868_c0: p-Cumic alcohol:NADP+ oxidoreductase | H2O + NADP + Betaine aldehyde -> NADPH + 2 H+ + BET | cytosol_0 | 1.2.1.8 | ACZ81_RS14055 | -
rxn10770_c0: choline dehydrogenase | NAD + Choline <-> NADH + H+ + Betaine aldehyde | cytosol_0 | 1.1.1.1 | ACZ81_RS15785 or ACZ81_RS02770 or ACZ81_RS11285 | -
rxn01101_c0: 3-Phospho-D-glycerate:NAD+ 2-oxidoreductase | NAD + 3-Phosphoglycerate <-> NADH + H+ + 3-Phosphonooxypyruvate | cytosol_0 | 1.1.1.95 | ACZ81_RS14595 | -
rxn02914_c0: 3-Phosphoserine:2-oxoglutarate aminotransferase | 2-Oxoglutarate + phosphoserine <-> L-Glutamate + 3-Phosphonooxypyruvate | cytosol_0 | 2.6.1.52 | ACZ81_RS10685 | -
rxn00274_c0: Acetyl CoA glycine C acetyltransferase | Acetyl-CoA + Glycine -> CoA + L-2-Amino-acetoacetate | cytosol_0 | 2.3.1.29 | ACZ81_RS00310 | -
rxn06493_c0: dihydrolipoylprotein:NAD+ oxidoreductase | NAD + Dihydrolipolprotein <-> NADH + H+ + Lipoylprotein | cytosol_0 | 1.8.1.4 | ACZ81_RS14645 | -
rxn06377_c0: glycine lipoylprotein oxidoreductase decarboxylating and acceptor aminomethylating | Glycine + H+ + Lipoylprotein -> CO2 + S-Aminomethyldihydrolipoylprotein | cytosol_0 | 1.4.4.2 | ACZ81_RS14460 | -
rxn06600_c0: S aminomethyldihydrolipoylprotein 6S tetrahydrofolate aminomethyltransferase ammonia forming | Tetrahydrofolate + S-Aminomethyldihydrolipoylprotein -> NH3 + 5-10-Methylenetetrahydrofolate + Dihydrolipolprotein | cytosol_0 | 2.1.2.10 | ACZ81_RS14470 | -
rxn00692_c0: 5,10-Methylenetetrahydrofolate:glycine hydroxymethyltransferase | H2O + Glycine + 5-10-Methylenetetrahydrofolate <-> L-Serine + Tetrahydrofolate | cytosol_0 | 2.1.2.1 | ACZ81_RS13050 or ACZ81_RS02475 | -
rxn00165_c0: L-serine ammonia-lyase | L-Serine -> NH3 + Pyruvate | cytosol_0 | 4.2.1.13, 4.3.1.17, 4.3.1.19 | ACZ81_RS10115 or ACZ81_RS19595 | -
rxn01964_c0: L serine hydro lyase adding 1 C indol 3 ylglycerol 3 phosphate L tryptophan and glyceraldehyde 3 phosphate forming | L-Serine + Indoleglycerol phosphate -> H2O + L-Tryptophan + Glyceraldehyde3-phosphate | cytosol_0 | 4.2.1.20 | ACZ81_RS06895 or ACZ81_RS06890 | -